Pathway: Biosynthesis of secondary metabolites - Campylobacter lanienae (part 2 of 2)
KEGG pathway clx01110
Organism: Campylobacter lanienae (Prokaryotes > Bacteria > Campylobacterota > Campylobacter)
The steps and any description are KEGG's general ones. This genome's genes are matched to them by orthology.

Further reactions
  Indoleglycerol phosphate <=> Indole. Indoleglycerol phosphate <=> Indole + D-Glyceraldehyde 3-phosphate (R02340, EC 4.2.1.20). Catalysed by tryptophan synthase alpha chain: trpA; tryptophan synthase beta chain: trpB.
  L-Methionine <=> S-Adenosyl-L-methionine. Orthophosphate + Diphosphate + S-Adenosyl-L-methionine <=> ATP + L-Methionine + H2O (R00177, EC 2.5.1.6). Catalysed by S-adenosylmethionine synthetase: metK (CLAN_0814).
  dTDP-4-oxo-6-deoxy-D-glucose <=> dTDP-4-dehydro-beta-L-rhamnose (R06514, EC 5.1.3.13). Catalysed by dTDP-4-dehydrorhamnose 3,5-epimerase: CLAN_0164.
  Chorismate <=> Prephenate (R01715, EC 5.4.99.5). Catalysed by chorismate mutase / prephenate dehydratase: pheA (CLAN_0347).
  Prephenate <=> Phenylpyruvate. Prephenate <=> Phenylpyruvate + H2O + CO2 (R01373, EC 4.2.1.51). Catalysed by chorismate mutase / prephenate dehydratase: pheA.
  Phenylpyruvate <=> L-Phenylalanine. L-Phenylalanine + 2-Oxoglutarate <=> Phenylpyruvate + L-Glutamate (R00694, EC 2.6.1.1, 2.6.1.9). Catalysed by aspartate aminotransferase: aspB (CLAN_0682); histidinol-phosphate aminotransferase: hisC.
  L-Arogenate <=> L-Phenylalanine. L-Arogenate <=> L-Phenylalanine + H2O + CO2 (R00691, EC 4.2.1.51). Catalysed by chorismate mutase / prephenate dehydratase: pheA.
  trans,trans-Farnesyl diphosphate <=> di-trans,poly-cis-Undecaprenyl diphosphate. trans,trans-Farnesyl diphosphate + 8 Isopentenyl diphosphate <=> di-trans,poly-cis-Undecaprenyl diphosphate + 8 Diphosphate (R06447, EC 2.5.1.31). Catalysed by undecaprenyl diphosphate synthase: ispU (CLAN_0923).
  trans,trans-Farnesyl diphosphate <=> all-trans-Octaprenyl diphosphate. trans,trans-Farnesyl diphosphate + 5 Isopentenyl diphosphate <=> all-trans-Octaprenyl diphosphate + 5 Diphosphate (R09248, EC 2.5.1.90). Catalysed by octaprenyl-diphosphate synthase: ispB (CLAN_1025).
  Acyl-carrier protein + Malonyl-CoA <=> Malonyl-[acyl-carrier protein]. Malonyl-CoA + Acyl-carrier protein <=> CoA + Malonyl-[acyl-carrier protein] (R01626, EC 2.3.1.39). Catalysed by [acyl-carrier-protein] S-malonyltransferase: fabD (CLAN_1210).
  Acetyl-CoA <=> Malonyl-CoA. ATP + Acetyl-CoA + HCO3- <=> ADP + Orthophosphate + Malonyl-CoA (R00742, EC 6.4.1.2). Catalysed by acetyl-CoA carboxylase, biotin carboxylase subunit: accC (CLAN_1522); acetyl-CoA carboxylase carboxyl transferase subunit alpha: accA (CLAN_1171); acetyl-CoA carboxylase carboxyl transferase subunit beta: accD (CLAN_0334); acetyl-CoA carboxylase biotin carboxyl carrier protein: accB (CLAN_1521).
  Malonyl-CoA <=> Dodecanoyl-[acyl-carrier protein]. Malonyl-CoA + Acetyl-CoA <=> Dodecanoyl-[acyl-carrier protein] (R11671). Catalysed by 3-oxoacyl-[acyl-carrier protein] reductase: CLAN_0305, fabG (CLAN_1168), CLAN_1488; enoyl-[acyl-carrier protein] reductase I: fabI (CLAN_0239); [acyl-carrier-protein] S-malonyltransferase: fabD.
  L-Aspartate <=> Oxaloacetate. L-Aspartate + 2-Oxoglutarate <=> Oxaloacetate + L-Glutamate (R00355, EC 2.6.1.1). Catalysed by aspartate aminotransferase: aspB.
  Oxaloacetate <=> Phosphoenolpyruvate. ATP + Oxaloacetate <=> ADP + Phosphoenolpyruvate + CO2 (R00341, EC 4.1.1.49). Catalysed by phosphoenolpyruvate carboxykinase (ATP): pckA (CLAN_1121).
  Pyruvate <=> Phosphoenolpyruvate. ATP + Pyruvate <=> ADP + Phosphoenolpyruvate (R00200, EC 2.7.1.40). Catalysed by pyruvate kinase: pykF (CLAN_0420).
  Pyruvate <=> Acetyl-CoA. 2 Reduced ferredoxin + Acetyl-CoA + CO2 + 2 H+ <=> 2 Oxidized ferredoxin + Pyruvate + CoA (R01196, EC 1.2.7.1, 1.2.7.11). Catalysed by 2-oxoglutarate/2-oxoacid ferredoxin oxidoreductase subunit alpha: oorA (CLAN_0848); 2-oxoglutarate/2-oxoacid ferredoxin oxidoreductase subunit beta: oorB (CLAN_0847); pyruvate-ferredoxin/flavodoxin oxidoreductase: por (CLAN_1290).
  4-Coumarate <=> 4-Hydroxystyrene. 4-Coumarate <=> 4-Hydroxystyrene + CO2 (R02952, EC 4.1.1.102). Catalysed by flavin prenyltransferase: ubiX.
  L-Tyrosine <=> 3-(4-Hydroxyphenyl)pyruvate. L-Tyrosine + 2-Oxoglutarate <=> 3-(4-Hydroxyphenyl)pyruvate + L-Glutamate (R00734, EC 2.6.1.1, 2.6.1.9). Catalysed by aspartate aminotransferase: aspB; histidinol-phosphate aminotransferase: hisC.
  Dimethylallyl diphosphate <=> tRNA containing 6-isopentenyladenosine. Dimethylallyl diphosphate + tRNA adenine <=> Diphosphate + tRNA containing 6-isopentenyladenosine (R01122, EC 2.5.1.75). Catalysed by tRNA dimethylallyltransferase: miaA (CLAN_1381).
  Dimethylallyl diphosphate <=> 1-Hydroxy-2-methyl-2-butenyl 4-diphosphate. Dimethylallyl diphosphate + 2 Oxidized ferredoxin + H2O <=> 1-Hydroxy-2-methyl-2-butenyl 4-diphosphate + 2 Reduced ferredoxin + 2 H+ (R08210, EC 1.17.7.4). Catalysed by 4-hydroxy-3-methylbut-2-en-1-yl diphosphate reductase: ispH.
  Chorismate <=> 3-[(1-Carboxyvinyl)oxy]benzoate. Chorismate <=> 3-[(1-Carboxyvinyl)oxy]benzoate + H2O (R10666, EC 4.2.1.151). Catalysed by chorismate dehydratase: mqnA2 (CLAN_1399).
  3-[(1-Carboxyvinyl)oxy]benzoate <=> 6-Amino-6-deoxyfutalosine. S-Adenosyl-L-methionine + 3-[(1-Carboxyvinyl)oxy]benzoate + H2O <=> 6-Amino-6-deoxyfutalosine + L-Methionine + HCO3- (R10667, EC 2.5.1.120). Catalysed by aminodeoxyfutalosine synthase: CLAN_0672.
  6-Amino-6-deoxyfutalosine <=> Dehypoxanthine futalosine. 6-Amino-6-deoxyfutalosine + H2O <=> Dehypoxanthine futalosine + Adenine (R10668, EC 3.2.2.30). Catalysed by adenosylhomocysteine/aminodeoxyfutalosine nucleosidase: pfs (CLAN_1209).
  Dehypoxanthine futalosine <=> Cyclic dehypoxanthine futalosine. Dehypoxanthine futalosine + S-Adenosyl-L-methionine <=> Cyclic dehypoxanthine futalosine + 5'-Deoxyadenosine + L-Methionine (R08588, EC 1.21.98.1). Catalysed by cyclic dehypoxanthinyl futalosine synthase: mqnC (CLAN_0657).
  Cyclic dehypoxanthine futalosine <=> 1,4-Dihydroxy-6-naphthoate. Cyclic dehypoxanthine futalosine <=> 1,4-Dihydroxy-6-naphthoate + Glycerone (R08589, EC 4.1.99.29). Catalysed by 5,8-dihydroxy-2-naphthoate synthase: mqnD (CLAN_1496).
  6-Amino-6-deoxyfutalosine <=> Futalosine. 6-Amino-6-deoxyfutalosine + H2O <=> Futalosine + Ammonia (R10695, EC 3.5.4.40). Catalysed by aminodeoxyfutalosine deaminase: CLAN_1257.
  2-Oxoglutarate <=> Succinyl-CoA. 2 Reduced ferredoxin + Succinyl-CoA + CO2 + 2 H+ <=> 2 Oxidized ferredoxin + 2-Oxoglutarate + CoA (R01197, EC 1.2.7.11, 1.2.7.3). Catalysed by 2-oxoglutarate/2-oxoacid ferredoxin oxidoreductase subunit alpha: oorA; 2-oxoglutarate/2-oxoacid ferredoxin oxidoreductase subunit beta: oorB; 2-oxoglutarate ferredoxin oxidoreductase subunit delta: oorD (CLAN_0849); 2-oxoglutarate ferredoxin oxidoreductase subunit gamma: oorC (CLAN_0846).
  L-Glutamate <=> L-Glutamyl 5-phosphate. ATP + L-Glutamate <=> ADP + L-Glutamyl 5-phosphate (R00239, EC 2.7.2.11). Catalysed by glutamate 5-kinase: proB (CLAN_1229).
  L-Glutamate <=> N-Acetyl-L-glutamate. Acetyl-CoA + L-Glutamate <=> CoA + N-Acetyl-L-glutamate (R00259, EC 2.3.1.1). Catalysed by amino-acid N-acetyltransferase: CLAN_1045; glutamate N-acetyltransferase / amino-acid N-acetyltransferase: argJ (CLAN_1105).
  N-Acetyl-L-glutamate <=> N-Acetyl-L-glutamate 5-phosphate. ATP + N-Acetyl-L-glutamate <=> ADP + N-Acetyl-L-glutamate 5-phosphate (R02649, EC 2.7.2.8). Catalysed by acetylglutamate kinase: argB (CLAN_0750).
  Uroporphyrinogen I <=> Coproporphyrinogen I. Uroporphyrinogen I <=> Coproporphyrinogen I + 4 CO2 (R04972, EC 4.1.1.37). Catalysed by uroporphyrinogen decarboxylase: hemE.
  3-Phospho-D-glycerate <=> 3-Phospho-D-glyceroyl phosphate. ATP + 3-Phospho-D-glycerate <=> ADP + 3-Phospho-D-glyceroyl phosphate (R01512, EC 2.7.2.3). Catalysed by phosphoglycerate kinase: pgk (CLAN_0241).
  3-Phospho-D-glycerate <=> 3-Phosphonooxypyruvate. 3-Phospho-D-glycerate + NAD+ <=> 3-Phosphonooxypyruvate + NADH + H+ (R01513, EC 1.1.1.95). Catalysed by D-3-phosphoglycerate dehydrogenase / 2-oxoglutarate reductase: serA (CLAN_0617).
  L-Serine <=> Pyruvate. L-Serine <=> Pyruvate + Ammonia (R00220, EC 4.3.1.19). Catalysed by threonine dehydratase: ilvA (CLAN_0574).
  L-Serine <=> O-Phospho-L-serine. O-Phospho-L-serine + H2O <=> L-Serine + Orthophosphate (R00582, EC 3.1.3.3). Catalysed by phosphoserine phosphatase: serB (CLAN_0228).
  O-Phospho-L-serine <=> 3-Phosphonooxypyruvate. O-Phospho-L-serine + 2-Oxoglutarate <=> 3-Phosphonooxypyruvate + L-Glutamate (R04173, EC 2.6.1.52). Catalysed by phosphoserine aminotransferase: serC (CLAN_0337).
  2-(2'-Methylthio)ethylmalic acid <=> 3-(2'-Methylthio)ethylmalic acid (R08620, EC 4.2.1.170). Catalysed by 3-isopropylmalate/(R)-2-methylmalate dehydratase large subunit: leuC.
  2-Oxo-5-methylthiopentanoic acid <=> Homomethionine. 2-Oxo-5-methylthiopentanoic acid + L-Amino acid <=> Homomethionine + 2-Oxo acid (R08622, EC 2.6.1.-). Catalysed by branched-chain amino acid aminotransferase: ilvE.
  L-Homocysteine <=> L-Methionine. 5-Methyltetrahydropteroyltri-L-glutamate + L-Homocysteine <=> Tetrahydropteroyltri-L-glutamate + L-Methionine (R04405, EC 2.1.1.14). Catalysed by 5-methyltetrahydropteroyltriglutamate--homocysteine methyltransferase: metE (CLAN_0804).
  2-Phospho-D-glycerate <=> Phosphoenolpyruvate. 2-Phospho-D-glycerate <=> Phosphoenolpyruvate + H2O (R00658, EC 4.2.1.11). Catalysed by enolase 1/2/3: eno (CLAN_0082).
  2-Phospho-D-glycerate <=> 3-Phospho-D-glycerate (R01518, EC 5.4.2.12). Catalysed by 2,3-bisphosphoglycerate-independent phosphoglycerate mutase: pgm (CLAN_1167).
  Ammonia <=> L-Glutamine. L-Glutamine + H2O <=> L-Glutamate + Ammonia (R00256, EC 3.5.1.2, 6.3.5.5). Catalysed by carbamoyl-phosphate synthase large subunit: carB; carbamoyl-phosphate synthase small subunit: carA; phosphoribosylformylglycinamidine synthase subunit PurQ / glutaminase: purQ (CLAN_0864).
  L-Proline <=> (S)-1-Pyrroline-5-carboxylate. L-Proline + NAD+ <=> (S)-1-Pyrroline-5-carboxylate + NADH + H+ (R01248, EC 1.5.1.2). Catalysed by pyrroline-5-carboxylate reductase: proC (CLAN_0014).
  L-Proline <=> (S)-1-Pyrroline-5-carboxylate. L-Proline + NADP+ <=> (S)-1-Pyrroline-5-carboxylate + NADPH + H+ (R01251, EC 1.5.1.2). Catalysed by pyrroline-5-carboxylate reductase: proC.
  CDP-diacylglycerol <=> Phosphatidylserine. CDP-diacylglycerol + L-Serine <=> CMP + Phosphatidylserine (R01800, EC 2.7.8.8). Catalysed by CDP-diacylglycerol---serine O-phosphatidyltransferase: pssA (CLAN_1147).
  Phosphatidylserine <=> Phosphatidylethanolamine. Phosphatidylserine <=> Phosphatidylethanolamine + CO2 (R02055, EC 4.1.1.65). Catalysed by phosphatidylserine decarboxylase: psd (CLAN_0694), CLAN_1148.
  Phosphatidate <=> CDP-diacylglycerol. CTP + Phosphatidate <=> Diphosphate + CDP-diacylglycerol (R01799, EC 2.7.7.41). Catalysed by phosphatidate cytidylyltransferase: cdsA (CLAN_1386).
  Phosphatidate <=> 1-Acyl-sn-glycerol 3-phosphate. Phosphatidate + CoA <=> 1-Acyl-sn-glycerol 3-phosphate + Acyl-CoA (R02241, EC 2.3.1.51). Catalysed by 1-acyl-sn-glycerol-3-phosphate acyltransferase: plsC (CLAN_0866).
  1,2-Diacyl-sn-glycerol <=> Phosphatidate. ATP + 1,2-Diacyl-sn-glycerol <=> ADP + Phosphatidate (R02240, EC 2.7.1.107). Catalysed by diacylglycerol kinase (ATP): dgkA (CLAN_0309).
  Phosphatidylcholine <=> (9Z,12Z,15Z)-Octadecatrienoic acid. Phosphatidylcholine + H2O <=> 1-Acyl-sn-glycero-3-phosphocholine + (9Z,12Z,15Z)-Octadecatrienoic acid (R07859, EC 3.1.1.4). Catalysed by phospholipase A1/A2: pldA (CLAN_1499).
  Phosphatidylcholine <=> (9Z,12Z,15Z)-Octadecatrienoic acid. Phosphatidylcholine + H2O <=> 2-Acyl-sn-glycero-3-phosphocholine + (9Z,12Z,15Z)-Octadecatrienoic acid (R07860, EC 3.1.1.32). Catalysed by phospholipase A1/A2: pldA.
  ADP <=> ATP. ATP + NDP <=> ADP + Nucleoside triphosphate (R00331, EC 2.7.4.6). Catalysed by nucleoside-diphosphate kinase: ndk (CLAN_1366).
  L-Glutamate 5-semialdehyde <=> L-Glutamyl 5-phosphate. L-Glutamate 5-semialdehyde + Orthophosphate + NADP+ <=> L-Glutamyl 5-phosphate + NADPH + H+ (R03313, EC 1.2.1.41). Catalysed by glutamate-5-semialdehyde dehydrogenase: proA (CLAN_0471).
  N-Acetyl-L-glutamate 5-semialdehyde <=> N-Acetyl-L-glutamate 5-phosphate. N-Acetyl-L-glutamate 5-semialdehyde + Orthophosphate + NADP+ <=> N-Acetyl-L-glutamate 5-phosphate + NADPH + H+ (R03443, EC 1.2.1.38). Catalysed by N-acetyl-gamma-glutamyl-phosphate reductase: argC (CLAN_0223).
  sn-Glycerol 3-phosphate <=> Glycerone phosphate. sn-Glycerol 3-phosphate + NAD+ <=> Glycerone phosphate + NADH + H+ (R00842, EC 1.1.1.94). Catalysed by glycerol-3-phosphate dehydrogenase (NAD(P)+): gpsA (CLAN_0904).
  sn-Glycerol 3-phosphate <=> Glycerone phosphate. sn-Glycerol 3-phosphate + NADP+ <=> Glycerone phosphate + NADPH + H+ (R00844, EC 1.1.1.94). Catalysed by glycerol-3-phosphate dehydrogenase (NAD(P)+): gpsA.
  sn-Glycerol 3-phosphate <=> 1-Acyl-sn-glycerol 3-phosphate. Acyl phosphate + sn-Glycerol 3-phosphate <=> 1-Acyl-sn-glycerol 3-phosphate + Orthophosphate (R12241, EC 2.3.1.275). Catalysed by acyl phosphate:glycerol-3-phosphate acyltransferase: plsY (CLAN_1361).
  D-Ribulose 5-phosphate <=> D-Xylulose 5-phosphate (R01529, EC 5.1.3.1). Catalysed by ribulose-phosphate 3-epimerase: rpe (CLAN_0857).
  2-Polyprenyl-6-methoxy-1,4-benzoquinone <=> 2-Polyprenyl-3-methyl-6-methoxy-1,4-benzoquinone. 2-Polyprenyl-6-methoxy-1,4-benzoquinone + S-Adenosyl-L-methionine <=> 2-Polyprenyl-3-methyl-6-methoxy-1,4-benzoquinone + S-Adenosyl-L-homocysteine (R08774). Catalysed by demethylmenaquinone methyltransferase / 2-methoxy-6-polyprenyl-1,4-benzoquinol methylase: ubiE.
  D-Fructose 1,6-bisphosphate <=> Glycerone phosphate + D-Glyceraldehyde 3-phosphate (R01068, EC 4.1.2.13). Catalysed by fructose-bisphosphate aldolase, class II: fbaA (CLAN_1011).
  D-Glyceraldehyde 3-phosphate <=> Glycerone phosphate (R01015, EC 5.3.1.1). Catalysed by triosephosphate isomerase (TIM): tpiA (CLAN_0240).
  D-Glyceraldehyde 3-phosphate <=> 3-Phospho-D-glyceroyl phosphate. D-Glyceraldehyde 3-phosphate + Orthophosphate + NAD+ <=> 3-Phospho-D-glyceroyl phosphate + NADH + H+ (R01061, EC 1.2.1.12). Catalysed by glyceraldehyde 3-phosphate dehydrogenase (phosphorylating): gapA (CLAN_0242).
  D-Glyceraldehyde 3-phosphate + D-Fructose 6-phosphate <=> D-Erythrose 4-phosphate + D-Xylulose 5-phosphate. D-Fructose 6-phosphate + D-Glyceraldehyde 3-phosphate <=> D-Erythrose 4-phosphate + D-Xylulose 5-phosphate (R01067, EC 2.2.1.1). Catalysed by transketolase: tkt (CLAN_1539).
  D-Glyceraldehyde 3-phosphate + Sedoheptulose 7-phosphate <=> D-Xylulose 5-phosphate + D-Ribose 5-phosphate. Sedoheptulose 7-phosphate + D-Glyceraldehyde 3-phosphate <=> D-Ribose 5-phosphate + D-Xylulose 5-phosphate (R01641, EC 2.2.1.1). Catalysed by transketolase: tkt.
  D-Ribose 5-phosphate <=> 5-Phospho-alpha-D-ribose 1-diphosphate. ATP + D-Ribose 5-phosphate <=> AMP + 5-Phospho-alpha-D-ribose 1-diphosphate (R01049, EC 2.7.6.1). Catalysed by ribose-phosphate pyrophosphokinase: prs (CLAN_0177).
  D-Ribose 5-phosphate <=> D-Ribulose 5-phosphate (R01056, EC 5.3.1.6). Catalysed by ribose 5-phosphate isomerase B: rpiB (CLAN_0939).
  D-Glyceraldehyde 3-phosphate + Sedoheptulose 7-phosphate <=> D-Erythrose 4-phosphate + D-Fructose 6-phosphate. Sedoheptulose 7-phosphate + D-Glyceraldehyde 3-phosphate <=> D-Erythrose 4-phosphate + D-Fructose 6-phosphate (R08575, EC 2.2.1.2). Catalysed by transaldolase: tal (CLAN_0229).
  D-Fructose 6-phosphate <=> D-Fructose 1,6-bisphosphate. D-Fructose 1,6-bisphosphate + H2O <=> D-Fructose 6-phosphate + Orthophosphate (R00762, EC 3.1.3.11). Catalysed by fructose-1,6-bisphosphatase I: fbp (CLAN_0953).
  Indole <=> L-Tryptophan. L-Serine + Indole <=> L-Tryptophan + H2O (R00674, EC 4.2.1.20). Catalysed by tryptophan synthase alpha chain: trpA; tryptophan synthase beta chain: trpB.
  L-Arginine <=> Agmatine. L-Arginine <=> Agmatine + CO2 (R00566, EC 4.1.1.19). Catalysed by arginine decarboxylase: speA (CLAN_0684).
  Agmatine <=> N-Carbamoylputrescine. Agmatine + H2O <=> N-Carbamoylputrescine + Ammonia (R01416, EC 3.5.3.12). Catalysed by agmatine deiminase: aguA (CLAN_0589).
  Agmatine <=> N1-[(S)-3-amino-3-carboxypropyl]agmatine. N1-[(S)-3-amino-3-carboxypropyl]agmatine + NADP+ + H2O <=> Agmatine + L-Aspartate 4-semialdehyde + NADPH + H+ (R13291, EC 1.5.1.55). Catalysed by carboxyaminopropylagmatine dehydrogenase: CLAN_0255.
  N1-[(S)-3-amino-3-carboxypropyl]agmatine <=> N1-(3-Aminopropyl)agmatine. N1-[(S)-3-amino-3-carboxypropyl]agmatine <=> N1-(3-Aminopropyl)agmatine + CO2 (R13284, EC 4.1.1.127). Catalysed by carboxyaminopropylagmatine decarboxylase: nspC (CLAN_0232).
  Prephenate <=> 3-(4-Hydroxyphenyl)pyruvate. Prephenate + NAD+ <=> 3-(4-Hydroxyphenyl)pyruvate + CO2 + NADH + H+ (R01728, EC 1.3.1.12). Catalysed by prephenate dehydrogenase: tyrA (CLAN_1355).
  Isocitrate <=> Oxalosuccinate. Isocitrate + NADP+ <=> Oxalosuccinate + NADPH + H+ (R01899, EC 1.1.1.42). Catalysed by isocitrate dehydrogenase: icd (CLAN_0851).
  Oxalosuccinate <=> 2-Oxoglutarate. Oxalosuccinate <=> 2-Oxoglutarate + CO2 (R00268, EC 1.1.1.42). Catalysed by isocitrate dehydrogenase: icd.
  (S)-Malate <=> Oxaloacetate. (S)-Malate + Quinone <=> Oxaloacetate + Hydroquinone (R00361, EC 1.1.5.4). Catalysed by malate dehydrogenase (quinone): mqo (CLAN_0419).
  (S)-Malate <=> Fumarate. (S)-Malate <=> Fumarate + H2O (R01082, EC 4.2.1.2). Catalysed by fumarate hydratase, class II: fumC (CLAN_1095).
  D-Glucose 1-phosphate <=> alpha-D-Glucose 6-phosphate (R00959, EC 5.4.2.2). Catalysed by phosphomannomutase / phosphoglucomutase: CLAN_0983.
  alpha-D-Glucose 6-phosphate <=> beta-D-Glucose 6-phosphate (R02739, EC 5.3.1.9). Catalysed by glucose-6-phosphate isomerase: pgi (CLAN_0641).
  alpha-D-Glucose 6-phosphate <=> beta-D-Fructose 6-phosphate (R02740, EC 5.3.1.9). Catalysed by glucose-6-phosphate isomerase: pgi.
  alpha-D-Glucose 6-phosphate <=> D-Fructose 6-phosphate (R13199, EC 5.3.1.9). Catalysed by glucose-6-phosphate isomerase: pgi.
  D-Glucose 1-phosphate <=> D-Glucose 6-phosphate (R08639, EC 5.4.2.2). Catalysed by phosphomannomutase / phosphoglucomutase: CLAN_0983.
  D-Glucose 6-phosphate <=> D-Fructose 6-phosphate (R00771, EC 5.3.1.9). Catalysed by glucose-6-phosphate isomerase: pgi.
  L-Homoserine <=> O-Succinyl-L-homoserine. Succinyl-CoA + L-Homoserine <=> CoA + O-Succinyl-L-homoserine (R01777, EC 2.3.1.46). Catalysed by homoserine O-acetyltransferase/O-succinyltransferase: metX (CLAN_1071).
  Succinate <=> Fumarate. Quinone + Succinate <=> Hydroquinone + Fumarate (R02164, EC 1.3.5.1). Catalysed by succinate dehydrogenase flavoprotein subunit: frdA (CLAN_1062); succinate dehydrogenase iron-sulfur subunit: frdB (CLAN_1063); succinate dehydrogenase subunit C: frdC (CLAN_1061).
  Succinate <=> Succinyl-CoA. Succinyl-CoA + Acetate <=> Acetyl-CoA + Succinate (R10343, EC 2.8.3.18). Catalysed by succinyl-CoA:acetate CoA-transferase: CLAN_0745.
  L-Threonine <=> 2-Oxobutanoate. L-Threonine <=> 2-Oxobutanoate + Ammonia (R00996, EC 4.3.1.19). Catalysed by threonine dehydratase: ilvA.
  Fe-coproporphyrin III <=> Coproporphyrin III. Fe-coproporphyrin III + 2 H+ <=> Coproporphyrin III + Fe2+ (R11329, EC 4.99.1.9). Catalysed by protoporphyrin/coproporphyrin ferrochelatase: hemH.
  Aminofructose 6-phosphate <=> Iminoerythrose 4-phosphate. Aminofructose 6-phosphate + D-Ribose 5-phosphate <=> Iminoerythrose 4-phosphate + Sedoheptulose 7-phosphate (R06590, EC 2.2.1.1). Catalysed by transketolase: tkt.
  AMP <=> ADP. ATP + AMP <=> 2 ADP (R00127, EC 2.7.4.3). Catalysed by adenylate kinase: adk (CLAN_1058).
  IMP <=> 1-(5'-Phosphoribosyl)-5-formamido-4-imidazolecarboxamide. IMP + H2O <=> 1-(5'-Phosphoribosyl)-5-formamido-4-imidazolecarboxamide (R01127, EC 3.5.4.10). Catalysed by phosphoribosylaminoimidazolecarboxamide formyltransferase / IMP cyclohydrolase: purH (CLAN_0400).
  IMP <=> Xanthosine 5'-phosphate. IMP + NAD+ + H2O <=> Xanthosine 5'-phosphate + NADH + H+ (R01130, EC 1.1.1.205). Catalysed by IMP dehydrogenase: guaB (CLAN_1072).
  Xanthosine 5'-phosphate <=> Xanthine. Xanthosine 5'-phosphate + Diphosphate <=> Xanthine + 5-Phospho-alpha-D-ribose 1-diphosphate (R02142, EC 2.4.2.22). Catalysed by xanthine phosphoribosyltransferase: CLAN_0670.
  Xanthosine 5'-phosphate <=> Xanthosine. Xanthosine 5'-phosphate + H2O <=> Xanthosine + Orthophosphate (R02719, EC 3.1.3.5). Catalysed by 5'/3'-nucleotidase: surE (CLAN_0220).
  L-Asparagine <=> L-Aspartate. L-Asparagine + H2O <=> L-Aspartate + Ammonia (R00485, EC 3.5.1.1). Catalysed by L-asparaginase: ansB (CLAN_1288).
  Sulfate <=> Adenylyl sulfate. ATP + Sulfate <=> Diphosphate + Adenylyl sulfate (R00529, EC 2.7.7.4). Catalysed by sulfate adenylyltransferase: sat (CLAN_1605).
  Ethanol <=> Acetaldehyde. Ethanol + NADP+ <=> Acetaldehyde + NADPH + H+ (R00746, EC 1.1.1.2). Catalysed by alcohol dehydrogenase (NADP+): CLAN_0452, CLAN_1277.
  5-Phosphoribosylamine <=> 5-Phospho-alpha-D-ribose 1-diphosphate. 5-Phosphoribosylamine + Diphosphate + L-Glutamate <=> L-Glutamine + 5-Phospho-alpha-D-ribose 1-diphosphate + H2O (R01072, EC 2.4.2.14). Catalysed by amidophosphoribosyltransferase: purF (CLAN_1341).
  L-Leucine <=> 4-Methyl-2-oxopentanoate. L-Leucine + 2-Oxoglutarate <=> 4-Methyl-2-oxopentanoate + L-Glutamate (R01090, EC 2.6.1.42). Catalysed by branched-chain amino acid aminotransferase: ilvE.
  Apo-[acyl-carrier protein] <=> Acyl-carrier protein. CoA + Apo-[acyl-carrier protein] <=> Adenosine 3',5'-bisphosphate + Acyl-carrier protein (R01625, EC 2.7.8.7). Catalysed by holo-[acyl-carrier protein] synthase: acpS (CLAN_0840).
  N-Acetylornithine <=> N-Acetyl-L-glutamate 5-semialdehyde. N-Acetylornithine + 2-Oxoglutarate <=> N-Acetyl-L-glutamate 5-semialdehyde + L-Glutamate (R02283, EC 2.6.1.11). Catalysed by acetylornithine/N-succinyldiaminopimelate aminotransferase: argD (CLAN_0843).
  5-Phosphoribosylamine <=> 5'-Phosphoribosylglycinamide. ATP + 5-Phosphoribosylamine + Glycine <=> ADP + Orthophosphate + 5'-Phosphoribosylglycinamide (R04144, EC 6.3.4.13). Catalysed by phosphoribosylamine---glycine ligase: purD (CLAN_0604).
  5'-Phosphoribosylglycinamide <=> 5'-Phosphoribosyl-N-formylglycinamide. 10-Formyltetrahydrofolate + 5'-Phosphoribosylglycinamide <=> Tetrahydrofolate + 5'-Phosphoribosyl-N-formylglycinamide (R04325, EC 2.1.2.2). Catalysed by phosphoribosylglycinamide formyltransferase 1: purN (CLAN_0102).
  5'-Phosphoribosyl-N-formylglycinamide <=> 2-(Formamido)-N1-(5'-phosphoribosyl)acetamidine. ATP + 5'-Phosphoribosyl-N-formylglycinamide + L-Glutamine + H2O <=> ADP + Orthophosphate + 2-(Formamido)-N1-(5'-phosphoribosyl)acetamidine + L-Glutamate (R04463, EC 6.3.5.3). Catalysed by phosphoribosylformylglycinamidine synthase subunit PurS: purS (CLAN_0863); phosphoribosylformylglycinamidine synthase subunit PurQ / glutaminase: purQ; phosphoribosylformylglycinamidine synthase subunit PurL: purL (CLAN_0399).
  2-(Formamido)-N1-(5'-phosphoribosyl)acetamidine <=> Aminoimidazole ribotide. ATP + 2-(Formamido)-N1-(5'-phosphoribosyl)acetamidine <=> ADP + Orthophosphate + Aminoimidazole ribotide (R04208, EC 6.3.3.1). Catalysed by phosphoribosylformylglycinamidine cyclo-ligase: purM (CLAN_0031).
  5-Carboxyamino-1-(5-phospho-D-ribosyl)imidazole <=> 1-(5-Phospho-D-ribosyl)-5-amino-4-imidazolecarboxylate (R07405, EC 5.4.99.18). Catalysed by 5-(carboxyamino)imidazole ribonucleotide mutase: purE (CLAN_0834).
  1-(5-Phospho-D-ribosyl)-5-amino-4-imidazolecarboxylate <=> 1-(5'-Phosphoribosyl)-5-amino-4-(N-succinocarboxamide)-imidazole. ATP + 1-(5-Phospho-D-ribosyl)-5-amino-4-imidazolecarboxylate + L-Aspartate <=> ADP + Orthophosphate + 1-(5'-Phosphoribosyl)-5-amino-4-(N-succinocarboxamide)-imidazole (R04591, EC 6.3.2.6). Catalysed by phosphoribosylaminoimidazole-succinocarboxamide synthase: purC (CLAN_0862).
  1-(5'-Phosphoribosyl)-5-amino-4-(N-succinocarboxamide)-imidazole <=> 1-(5'-Phosphoribosyl)-5-amino-4-imidazolecarboxamide. 1-(5'-Phosphoribosyl)-5-amino-4-(N-succinocarboxamide)-imidazole <=> Fumarate + 1-(5'-Phosphoribosyl)-5-amino-4-imidazolecarboxamide (R04559, EC 4.3.2.2). Catalysed by adenylosuccinate lyase: purB (CLAN_1637).
  1-(5'-Phosphoribosyl)-5-amino-4-imidazolecarboxamide <=> 1-(5'-Phosphoribosyl)-5-formamido-4-imidazolecarboxamide. 10-Formyltetrahydrofolate + 1-(5'-Phosphoribosyl)-5-amino-4-imidazolecarboxamide <=> Tetrahydrofolate + 1-(5'-Phosphoribosyl)-5-formamido-4-imidazolecarboxamide (R04560, EC 2.1.2.3). Catalysed by phosphoribosylaminoimidazolecarboxamide formyltransferase / IMP cyclohydrolase: purH.
  2-Octaprenyl-6-methoxy-1,4-benzoquinone <=> 2-Octaprenyl-3-methyl-6-methoxy-1,4-benzoquinone. 2-Octaprenyl-6-methoxy-1,4-benzoquinone + S-Adenosyl-L-methionine <=> 2-Octaprenyl-3-methyl-6-methoxy-1,4-benzoquinone + S-Adenosyl-L-homocysteine (R04990). Catalysed by demethylmenaquinone methyltransferase / 2-methoxy-6-polyprenyl-1,4-benzoquinol methylase: ubiE.
  UDP-glucose <=> D-Glucose 1-phosphate. UTP + D-Glucose 1-phosphate <=> Diphosphate + UDP-glucose (R00289, EC 2.7.7.9). Catalysed by UTP--glucose-1-phosphate uridylyltransferase: galU (CLAN_0640).

Other genes on the map
  plsX (CLAN_1363): acyl phosphate synthase [K03621; EC 2.3.1.274]
  aguB (CLAN_0590): N-carbamoylputrescine amidohydrolase [K12251; EC 3.5.1.53]

Modules complete in this genome
  Valine/isoleucine biosynthesis, pyruvate => valine / 2-oxobutanoate => isoleucine (M00019)
  Cysteine biosynthesis, serine => cysteine (M00021)
  Shikimate pathway, phosphoenolpyruvate + erythrose-4P => chorismate (M00022)
  Tryptophan biosynthesis, chorismate => tryptophan (M00023)
  Histidine biosynthesis, PRPP => histidine (M00026)
  Threonine biosynthesis, aspartate => homoserine => threonine (M00018)
  Heme biosynthesis, plants and bacteria, glutamate => heme (M00121)
  Leucine biosynthesis, 2-oxoisovalerate => 2-oxoisocaproate (M00432)
